One subsystem of AGORA2 Escherichia coli KTE26, a genome-scale metabolic model of Escherichia coli KTE26, version 2.01: 6 reactions and 5 genes.

1. UDP-apiose:apigenin 7-O-beta-D-glucoside 2-O-beta-D-apiofuranosyltransferase
   Apigenin 7-O-beta-D-glucoside + UDP-apiose <-> Apigenin 7-O-[beta-D-apiosyl-(1->2)-beta-D-glucoside] + H+ + UDP  (cytosol)
   Genes: WEK_RS20685

2. ATP:L-arabinose 1-phosphotransferase
   L-arabinose + ATP <-> ADP + beta-L-Arabinose 1-phosphate  (cytosol)
   Genes: WEK_RS01980 or WP_000144068.1

3. a-galactosidase (melibiose), EC 3.2.1.22
   H2O + Melibiose -> D-Galactose + D-glucose  (cytosol)
   Genes: WEK_RS00950

4. a-galactosidase (stachyose), EC 3.2.1.22
   H2O + Stachyose <-> D-Galactose + Raffinose  (cytosol)
   Genes: WEK_RS00950

5. Raffinose galactohydrolase, EC 3.2.1.22
   H2O + Raffinose -> D-Galactose + Sucrose  (cytosol)
   Genes: WEK_RS00950

6. Vicianin hydrolase
   Benzaldehyde cyanohydrin + Vicianose <-> H2O + (R)-Vicianin  (cytosol)
   Genes: WEK_RS03010

Genes: WEK_RS20685, WEK_RS01980, WP_000144068.1, WEK_RS00950, WEK_RS03010

Subsystem: Plant polysaccharide degradation